UMP biosynthesis II in Coprococcus comes ATCC 27758
Subsystem of Generated by homology with MetaCyc database (JunGeng/Microbiota-D3), a genome-scale metabolic model of Coprococcus comes ATCC 27758. It holds 4 reactions and 5 genes.

1. dihydroorotase;dihydrooratase, EC 3.5.2.3
   (S)-dihydroorotate + H2O ⇌ N-carbamoyl-L-aspartate + H+  (system)
   Genes: NQ556_RS04335 or pyrB

2. aspartate carbamoyltransferase;aspartate transcarbamylase, EC 2.1.3.2
   carbamoyl phosphate + L-aspartate ⇌ N-carbamoyl-L-aspartate + H+ + phosphate  (system)
   Genes: pyrB

3. carbamoyl phosphate synthase;carbamoyl-phosphate synthetase;carbamoyl phosphate synthetase;glutamine-dependent carbamoyl-phosphate synthase;carbamoyl-phosphate synthase (glutamine-hydrolysing), EC 6.3.5.5
   2 ATP + L-glutamine + hydrogencarbonate + H2O → 2 ADP + carbamoyl phosphate + L-glutamate + 2 H+ + phosphate  (system)
   Genes: NQ556_RS09355 or carB or pyrB

4. orotate phosphoribosyltransferase, EC 2.4.2.10
   orotidine 5'-phosphate + diphosphate ⇌ orotate + 5-phospho-alpha-D-ribose 1-diphosphate  (system)
   Genes: pyrE